Microbial metabolism in diverse environments - Gossypium arboreum (tree cotton) (part 2 of 2)
KEGG pathway gab01120
Organism: Gossypium arboreum (tree cotton) (Eukaryotes > Plants > Eudicots > Mallow family)
The steps and any description are KEGG's general ones. This genome's genes are matched to them by orthology.

Further reactions:
  Isocitrate <=> 2-Oxoglutarate. Isocitrate + NAD+ <=> 2-Oxoglutarate + CO2 + NADH + H+ (R00709, EC 1.1.1.41). Catalysed by isocitrate dehydrogenase (NAD+): 108453036, 108457706, 108478181, 108478319.
  3-Phospho-D-glycerate <=> 3-Phosphonooxypyruvate. 3-Phospho-D-glycerate + NAD+ <=> 3-Phosphonooxypyruvate + NADH + H+ (R01513, EC 1.1.1.95). Catalysed by D-3-phosphoglycerate dehydrogenase / 2-oxoglutarate reductase: 108460062, 108479886, 108484569, 108486367.
  D-Glyceraldehyde 3-phosphate <=> 3-Phospho-D-glycerate. D-Glyceraldehyde 3-phosphate + NADP+ + H2O <=> 3-Phospho-D-glycerate + NADPH + H+ (R01058, EC 1.2.1.9). Catalysed by glyceraldehyde-3-phosphate dehydrogenase (NADP+): 108471193, 108474129, 108484645.
  D-Fructose 6-phosphate <=> D-Fructose 1,6-bisphosphate. Diphosphate + D-Fructose 6-phosphate <=> Orthophosphate + D-Fructose 1,6-bisphosphate (R00764, EC 2.7.1.90). Catalysed by diphosphate-dependent phosphofructokinase: 108457798, 108472945, 108476125, 108486362.
  D-Ribose 5-phosphate <=> 5-Phospho-alpha-D-ribose 1-diphosphate. ATP + D-Ribose 5-phosphate <=> AMP + 5-Phospho-alpha-D-ribose 1-diphosphate (R01049, EC 2.7.6.1). Catalysed by ribose-phosphate pyrophosphokinase: 108457647, 108467994, 108475060, 108475144, 108477167.
  L-Pipecolate <=> (S)-2,3,4,5-Tetrahydropyridine-2-carboxylate. L-Pipecolate + Oxygen <=> (S)-2,3,4,5-Tetrahydropyridine-2-carboxylate + Hydrogen peroxide (R02204, EC 1.5.3.7). Catalysed by sarcosine oxidase / L-pipecolate oxidase: 108486417.
  L-2-Aminoadipate 6-semialdehyde <=> L-2-Aminoadipate. L-2-Aminoadipate 6-semialdehyde + NAD+ + H2O <=> L-2-Aminoadipate + NADH + H+ (R03102, EC 1.2.1.31). Catalysed by aldehyde dehydrogenase family 7 member A1: 108473666.
  L-2-Aminoadipate 6-semialdehyde <=> L-2-Aminoadipate. L-2-Aminoadipate 6-semialdehyde + NADP+ + H2O <=> L-2-Aminoadipate + NADPH + H+ (R03103, EC 1.2.1.31). Catalysed by aldehyde dehydrogenase family 7 member A1: 108473666.
  L-Serine <=> O-Acetyl-L-serine. L-Serine + Acetyl-CoA <=> O-Acetyl-L-serine + CoA (R00586, EC 2.3.1.30). Catalysed by serine O-acetyltransferase: 108461842, 108463761, 108483085, 108483295.
  Hydrogen sulfide + O-Acetyl-L-serine <=> Acetate + L-Cysteine. O-Acetyl-L-serine + Hydrogen sulfide <=> L-Cysteine + Acetate (R00897, EC 2.5.1.47). Catalysed by cysteine synthase: 108453999, 108456754, 108461273, 108463981, 108464016, 108470187, 108489559; L-3-cyanoalanine synthase/ cysteine synthase: 108473707, 108473708.
  L-Serine <=> 5,10-Methylenetetrahydromethanopterin. L-Serine + 5,6,7,8-Tetrahydromethanopterin <=> 5,10-Methylenetetrahydromethanopterin + Glycine + H2O (R09099, EC 2.1.2.1). Catalysed by glycine hydroxymethyltransferase: 108453532, 108456985, 108460652, 108464541, 108474114, 108475949, 108479659, 108486534, 108489305.
  2-Phospho-D-glycerate <=> 3-Phospho-D-glycerate (R01518, EC 5.4.2.11, 5.4.2.12). Catalysed by 2,3-bisphosphoglycerate-dependent phosphoglycerate mutase: 108469931, 108483979; 2,3-bisphosphoglycerate-independent phosphoglycerate mutase: 108463902, 108476273, 108488716; 2,3-bisphosphoglycerate-dependent phosphoglycerate mutase: 108472447.
  alpha-D-Glucose 6-phosphate <=> beta-D-Fructose 6-phosphate (R02740, EC 5.3.1.9). Catalysed by glucose-6-phosphate isomerase: 108483068, 108486643, 108489870.
  Homogentisate <=> 4-Maleylacetoacetate. Homogentisate + Oxygen <=> 4-Maleylacetoacetate (R02519, EC 1.13.11.5). Catalysed by homogentisate 1,2-dioxygenase: 108483151.
  4-Maleylacetoacetate <=> 4-Fumarylacetoacetate (R03181, EC 5.2.1.2). Catalysed by maleylacetoacetate isomerase: 108459481, 108484397.
  3-Fumarylpyruvate <=> Fumarate + Pyruvate. 3-Fumarylpyruvate + H2O <=> Fumarate + Pyruvate (R01085, EC 3.7.1.5). Catalysed by acylpyruvate hydrolase: 108480733.
  Formate <=> CO2. Formate + NAD+ <=> H+ + CO2 + NADH (R00519, EC 1.17.1.9). Catalysed by formate dehydrogenase: 108458079.
  S-(Hydroxymethyl)glutathione <=> S-Formylglutathione. S-(Hydroxymethyl)glutathione + NAD+ <=> S-Formylglutathione + NADH + H+ (R06983, EC 1.1.1.284). Catalysed by S-(hydroxymethyl)glutathione dehydrogenase / alcohol dehydrogenase: 108456775, 108462286, 108462287, 108463947, 108467182, 108483324, 108485391, 108486524.
  S-Formylglutathione <=> Formate. S-Formylglutathione + H2O <=> Formate + Glutathione (R00527, EC 3.1.2.12). Catalysed by S-formylglutathione hydrolase: 108460655.
  D-Gluconic acid <=> 6-Phospho-D-gluconate. ATP + D-Gluconic acid <=> ADP + 6-Phospho-D-gluconate (R01737, EC 2.7.1.12). Catalysed by gluconokinase: 108466008.
  L-Aspartate 4-semialdehyde <=> (2S,4S)-4-Hydroxy-2,3,4,5-tetrahydrodipicolinate. L-Aspartate 4-semialdehyde + Pyruvate <=> (2S,4S)-4-Hydroxy-2,3,4,5-tetrahydrodipicolinate + H2O (R10147, EC 4.3.3.7). Catalysed by 4-hydroxy-tetrahydrodipicolinate synthase: 108460712, 108467395.
  Xanthine <=> Urate. Xanthine + NAD+ + H2O <=> Urate + NADH + H+ (R02103, EC 1.17.1.4). Catalysed by xanthine dehydrogenase/oxidase: 108456712.
  Urate <=> 5-Hydroxyisourate. Urate + Oxygen + H2O <=> 5-Hydroxyisourate + Hydrogen peroxide (R02106, EC 1.7.3.3). Catalysed by urate oxidase: 108460823.
  (S)-Allantoin <=> Allantoate. (S)-Allantoin + H2O <=> Allantoate (R02425, EC 3.5.2.5). Catalysed by allantoinase: 108487242.
  Urea <=> HCO3- + Ammonia. Urea + 2 H2O <=> HCO3- + 2 Ammonia (R13420, EC 3.5.1.5). Catalysed by urease: 108460136.
  Ammonia <=> L-Glutamine. ATP + L-Glutamate + Ammonia <=> ADP + Orthophosphate + L-Glutamine (R00253, EC 6.3.1.2). Catalysed by glutamine synthetase: 108452012, 108454683, 108455480, 108460245, 108462898, 108475410, 108482015.
  (S)-Ureidoglycolate <=> Ammonia + CO2. (S)-Ureidoglycolate + H2O <=> Glyoxylate + 2 Ammonia + CO2 (R00469, EC 3.5.1.116). Catalysed by ureidoglycolate amidohydrolase: 108457237.
  Allantoate <=> (S)-Ureidoglycine. Allantoate + H2O <=> (S)-Ureidoglycine + Ammonia + CO2 (R02423, EC 3.5.3.9). Catalysed by allantoate deiminase: 108476768.
  (S)-Ureidoglycine <=> (S)-Ureidoglycolate. (S)-Ureidoglycine + H2O <=> (S)-Ureidoglycolate + Ammonia (R05554, EC 3.5.3.26). Catalysed by (S)-ureidoglycine aminohydrolase: 108477327.
  1,3,7-Trimethyluric acid <=> 3,6,8-Trimethylallantoin. 1,3,7-Trimethyluric acid + Oxygen + 2 H2O <=> 3,6,8-Trimethylallantoin + CO2 + Hydrogen peroxide (R07981, EC 1.7.3.3). Catalysed by urate oxidase: 108460823.
  Acrylic acid <=> Acrylamide. Acrylic acid + Ammonia <=> Acrylamide + H2O (R05551, EC 3.5.1.4). Catalysed by amidase: 108463420, 108466210, 108471093.
  Sulfate <=> Adenylyl sulfate. ADP + Sulfate <=> Orthophosphate + Adenylyl sulfate (R00530, EC 2.7.7.5). Catalysed by sulfate adenylyltransferase (ADP) / adenylylsulfatase: 108468127.
  3'-Phosphoadenylyl sulfate <=> Adenylyl sulfate. 3'-Phosphoadenylyl sulfate + H2O <=> Adenylyl sulfate + Orthophosphate (R00508, EC 3.1.3.7). Catalysed by 3'(2'), 5'-bisphosphate nucleotidase: 108452018, 108480737, 108485973, 108489421; 3'(2'), 5'-bisphosphate nucleotidase / inositol polyphosphate 1-phosphatase: 108454499, 108454552, 108466233, 108489423.
  Sulfite <=> Sulfate. Sulfite + Oxygen + H2O <=> Sulfate + Hydrogen peroxide (R00533, EC 1.8.3.1). Catalysed by sulfite oxidase: 108452418, 108454080.
  Sulfite <=> Adenylyl sulfate. AMP + Sulfite + Glutathione disulfide <=> Adenylyl sulfate + 2 Glutathione (R05717, EC 1.8.4.9). Catalysed by adenylyl-sulfate reductase (glutathione): 108452964, 108486674.
  O-Succinyl-L-homoserine + Hydrogen sulfide <=> L-Homocysteine + Succinate (R01288, EC 2.5.1.48). Catalysed by cystathionine gamma-synthase: 108460914, 108487576.
  S-Sulfanylglutathione <=> Sulfite. S-Sulfanylglutathione + Oxygen + H2O <=> Glutathione + Sulfite (R08678, EC 1.13.11.18). Catalysed by sulfur dioxygenase: 108480258.
  Methanethiol <=> Hydrogen sulfide. Methanethiol + Oxygen + H2O <=> Hydrogen sulfide + Formaldehyde + Hydrogen peroxide (R01851, EC 1.8.3.4). Catalysed by methanethiol oxidase: 108465787, 108474869, 108475362, 108475363, 108475721, 108476370, 108487010.
  Thiosulfate <=> Sulfite. Thiosulfate + Cyanide ion <=> Sulfite + Thiocyanate (R01931, EC 2.8.1.1). Catalysed by thiosulfate/3-mercaptopyruvate sulfurtransferase: 108464183.
  D-Glucose 1-phosphate <=> UDP-glucose. UTP + D-Glucose 1-phosphate <=> Diphosphate + UDP-glucose (R00289, EC 2.7.7.64, 2.7.7.9). Catalysed by UTP--glucose-1-phosphate uridylyltransferase: 108466015, 108469784, 108474100, 108474443; UDP-sugar pyrophosphorylase: 108462975, 108467534.
  UDP-glucose <=> UDP-glucuronate. UDP-glucose + H2O + 2 NAD+ <=> UDP-glucuronate + 2 NADH + 2 H+ (R00286, EC 1.1.1.22). Catalysed by UDPglucose 6-dehydrogenase: 108461820, 108473554, 108479563, 108479786, 108483727, 108487526.
  O-Phospho-L-serine <=> L-Serine. O-Phospho-L-serine + H2O <=> L-Serine + Orthophosphate (R00582, EC 3.1.3.3). Catalysed by phosphoserine phosphatase: 108458223, 108478541, 108484030.
  Ethanol <=> Acetaldehyde. Ethanol + NADP+ <=> Acetaldehyde + NADPH + H+ (R00746, EC 1.1.1.2). Catalysed by alcohol dehydrogenase (NADP+): 108456068, 108457895, 108459365, 108460556, 108460557, 108460560, 108462918, 108472509, 108474545, 108476403, 108480021, 108482739.
  Ethanol <=> Acetaldehyde. Ethanol + NAD+ <=> Acetaldehyde + NADH + H+ (R00754, EC 1.1.1.1). Catalysed by alcohol dehydrogenase: 108468814, 108476046; S-(hydroxymethyl)glutathione dehydrogenase / alcohol dehydrogenase: 108456775, 108462286, 108462287, 108463947, 108467182, 108483324, 108485391, 108486524; alcohol dehydrogenase class-P: 108460632, 108470699, 108473637, 108475420, 108476384.
  D-Fructose 1-phosphate <=> Glycerone phosphate. D-Fructose 1-phosphate <=> Glycerone phosphate + D-Glyceraldehyde (R02568, EC 4.1.2.13). Catalysed by fructose-bisphosphate aldolase, class I: 108453493, 108453781, 108460443, 108461375, 108463075, 108464159, 108466722, 108479225.
  alpha-D-Glucose <=> beta-D-Glucose (R01602, EC 5.1.3.3). Catalysed by aldose 1-epimerase: 108455587, 108455589, 108457989, 108461156, 108462168.
  beta-D-Glucose <=> beta-D-Glucose 6-phosphate. ATP + beta-D-Glucose <=> ADP + beta-D-Glucose 6-phosphate (R01600, EC 2.7.1.1). Catalysed by hexokinase: 108452478, 108454357, 108458241, 108463991, 108479049, 108486157, 108488784, 108489843.
  alpha-D-Glucose <=> alpha-D-Glucose 6-phosphate. ATP + alpha-D-Glucose <=> ADP + alpha-D-Glucose 6-phosphate (R01786, EC 2.7.1.1). Catalysed by hexokinase: 108452478, 108454357, 108458241, 108463991, 108479049, 108486157, 108488784, 108489843.
  D-Glucose 1-phosphate <=> alpha-D-Glucose 6-phosphate (R00959, EC 5.4.2.2). Catalysed by phosphoglucomutase: 108467064, 108479839, 108483399.
  Benzoyl phosphate <=> Benzoate. Benzoyl phosphate + H2O <=> Benzoate + Orthophosphate (R01421, EC 3.6.1.7). Catalysed by acylphosphatase: 108450537, 108459790.
  D-Glucuronate <=> D-Glucuronate 1-phosphate. ATP + D-Glucuronate <=> ADP + D-Glucuronate 1-phosphate (R01476, EC 2.7.1.43). Catalysed by glucuronokinase: 108454400.
  D-Glucuronate 1-phosphate <=> UDP-glucuronate. UTP + D-Glucuronate 1-phosphate <=> Diphosphate + UDP-glucuronate (R01381, EC 2.7.7.64). Catalysed by UDP-sugar pyrophosphorylase: 108462975, 108467534.
  Pyridoxine <=> Pyridoxal. Pyridoxine + NADP+ <=> Pyridoxal + NADPH + H+ (R01708, EC 1.1.1.65). Catalysed by pyridoxine 4-dehydrogenase: 108471264.
  Pyridoxamine <=> Pyridoxal. Pyridoxamine + H2O + Oxygen <=> Pyridoxal + Ammonia + Hydrogen peroxide (R01710, EC 1.4.3.5). Catalysed by pyridoxamine 5'-phosphate oxidase: 108481954; pyridoxal 5'-phosphate synthase / NAD(P)H-hydrate epimerase: 108450545.
  Pyridoxine <=> Pyridoxal. Pyridoxine + Oxygen <=> Pyridoxal + Hydrogen peroxide (R01711, EC 1.4.3.5). Catalysed by pyridoxamine 5'-phosphate oxidase: 108481954; pyridoxal 5'-phosphate synthase / NAD(P)H-hydrate epimerase: 108450545.
  L-Homoserine <=> O-Phospho-L-homoserine. ATP + L-Homoserine <=> ADP + O-Phospho-L-homoserine (R01771, EC 2.7.1.39). Catalysed by homoserine kinase: 108476016.
  O-Phospho-L-homoserine <=> L-Threonine. O-Phospho-L-homoserine + H2O <=> L-Threonine + Orthophosphate (R01466, EC 4.2.3.1). Catalysed by threonine synthase: 108474053, 108486453.
  L-Threonine <=> Glycine. L-Threonine <=> Glycine + Acetaldehyde (R00751, EC 4.1.2.48). Catalysed by threonine aldolase: 108460748, 108461219, 108472727.
  L-Homoserine <=> L-Aspartate 4-semialdehyde. L-Homoserine + NAD+ <=> L-Aspartate 4-semialdehyde + NADH + H+ (R01773, EC 1.1.1.3). Catalysed by bifunctional aspartokinase / homoserine dehydrogenase 1: 108465714, 108469815.
  L-Homoserine <=> L-Aspartate 4-semialdehyde. L-Homoserine + NADP+ <=> L-Aspartate 4-semialdehyde + NADPH + H+ (R01775, EC 1.1.1.3). Catalysed by bifunctional aspartokinase / homoserine dehydrogenase 1: 108465714, 108469815.
  Pectin <=> Pectate. Pectin + n H2O <=> n Methanol + Pectate (R02362, EC 3.1.1.11). Catalysed by pectinesterase: 108451007, 108451444, 108452700, 108454072, 108455247, 108455248, 108455249, 108455250, 108455251, 108455253, 108455254, 108455703, 108458151, 108458180, 108458283, 108459473, 108462188, 108463122, 108465558, 108465916, 108466630, 108467469, 108468242, 108468630, 108468679, 108471455, 108472117, 108472370, 108472613, 108472681, 108472831, 108472948, 108474040, 108474906, 108474908, 108474909, 108474911, 108474935, 108474954, 108476487, 108477058, 108477506, 108477511, 108477702, 108477703, 108478443, 108478621, 108478949, 108480443, 108481225, 108481226, 108481372, 108481599, 108481862, 108481863, 108482538, 108484127, 108485801, 108485937, 108487874, 108488172, 108488173, 108488833.
  Pectate <=> Digalacturonate. Pectate + H2O <=> Digalacturonate + Pectate (R02360, EC 3.2.1.15). Catalysed by polygalacturonase: 108455158, 108455163, 108456002, 108456094, 108459561, 108459660, 108462369, 108463513, 108463516, 108463522, 108463539, 108463602, 108468433, 108471912, 108477496, 108484850, 108488326, 108488329, 108488725.
  Digalacturonate <=> D-Galacturonate. Digalacturonate + H2O <=> 2 D-Galacturonate (R07413, EC 3.2.1.67). Catalysed by galacturan 1,4-alpha-galacturonidase: 108451058, 108451120, 108452405, 108452665, 108452693, 108452708, 108452710, 108452820, 108455076, 108455077, 108455144, 108462609, 108463671, 108465218, 108465414, 108466062, 108466178, 108466243, 108466863, 108471630, 108473202, 108473940, 108474157, 108474922, 108477666, 108479467, 108481373, 108481671, 108487871, 108488372, 108488530, 108488807, 108488829.
  Pectate <=> 4-(4-Deoxy-alpha-D-gluc-4-enuronosyl)-D-galacturonate. Pectate <=> 4-(4-Deoxy-alpha-D-gluc-4-enuronosyl)-D-galacturonate + Pectate (R02361, EC 4.2.2.2). Catalysed by pectate lyase: 108451299, 108451300, 108451893, 108452347, 108452457, 108452557, 108454131, 108455066, 108455156, 108457067, 108457162, 108459455, 108460565, 108463557, 108464484, 108466606, 108467184, 108469529, 108471652, 108473078, 108474619, 108475281, 108477117, 108478431, 108479087, 108479088, 108479606, 108480308, 108480511, 108481829, 108482552, 108483472, 108485039, 108485063, 108485208, 108486033, 108486586, 108486894, 108487209, 108489417, 108489711.
  (S)-Lactate <=> Pyruvate. (S)-Lactate + NAD+ <=> Pyruvate + NADH + H+ (R00703, EC 1.1.1.27). Catalysed by L-lactate dehydrogenase: 108465516, 108467786, 108478309.
  6-Hydroxyhexanoic acid <=> Adipate semialdehyde. 6-Hydroxyhexanoic acid + NADP+ <=> Adipate semialdehyde + NADPH + H+ (R05231, EC 1.1.1.2). Catalysed by alcohol dehydrogenase (NADP+): 108456068, 108457895, 108459365, 108460556, 108460557, 108460560, 108462918, 108472509, 108474545, 108476403, 108480021, 108482739.
  LL-2,6-Diaminoheptanedioate <=> meso-2,6-Diaminoheptanedioate (R02735, EC 5.1.1.7). Catalysed by diaminopimelate epimerase: 108457888.
  meso-2,6-Diaminoheptanedioate <=> L-Lysine. meso-2,6-Diaminoheptanedioate <=> L-Lysine + CO2 (R00451, EC 4.1.1.20). Catalysed by diaminopimelate decarboxylase: 108463813, 108476498.
  3-Hydroxy-3-(4-methylpent-3-en-1-yl)glutaryl-CoA <=> 7-Methyl-3-oxo-6-octenoyl-CoA. 3-Hydroxy-3-(4-methylpent-3-en-1-yl)glutaryl-CoA <=> 7-Methyl-3-oxo-6-octenoyl-CoA + Acetate (R08090, EC 4.1.3.4). Catalysed by hydroxymethylglutaryl-CoA lyase: 108473900, 108485932.
  (2E)-5-Methylhexa-2,4-dienoyl-CoA <=> 3-Hydroxy-5-methylhex-4-enoyl-CoA. (2E)-5-Methylhexa-2,4-dienoyl-CoA + H2O <=> 3-Hydroxy-5-methylhex-4-enoyl-CoA (R08093, EC 4.2.1.17). Catalysed by enoyl-CoA hydratase: 108460724.
  O-Phospho-L-serine <=> 3-Phosphonooxypyruvate. O-Phospho-L-serine + 2-Oxoglutarate <=> 3-Phosphonooxypyruvate + L-Glutamate (R04173, EC 2.6.1.52). Catalysed by phosphoserine aminotransferase: 108466999.
  2,3,4,5-Tetrahydrodipicolinate <=> (2S,4S)-4-Hydroxy-2,3,4,5-tetrahydrodipicolinate. 2,3,4,5-Tetrahydrodipicolinate + NAD+ + H2O <=> (2S,4S)-4-Hydroxy-2,3,4,5-tetrahydrodipicolinate + NADH + H+ (R04198, EC 1.17.1.8). Catalysed by 4-hydroxy-tetrahydrodipicolinate reductase: 108467611, 108473729.
  2,3,4,5-Tetrahydrodipicolinate <=> (2S,4S)-4-Hydroxy-2,3,4,5-tetrahydrodipicolinate. 2,3,4,5-Tetrahydrodipicolinate + NADP+ + H2O <=> (2S,4S)-4-Hydroxy-2,3,4,5-tetrahydrodipicolinate + NADPH + H+ (R04199, EC 1.17.1.8). Catalysed by 4-hydroxy-tetrahydrodipicolinate reductase: 108467611, 108473729.
  Protoanemonin <=> cis-Acetylacrylate. Protoanemonin + H2O <=> cis-Acetylacrylate (R05510, EC 3.1.1.45). Catalysed by carboxymethylenebutenolidase: 108460880, 108464591.
  cis-4-Carboxymethylenebut-2-en-4-olide <=> 2-Maleylacetate. cis-4-Carboxymethylenebut-2-en-4-olide + H2O <=> 2-Maleylacetate (R03893, EC 3.1.1.45). Catalysed by carboxymethylenebutenolidase: 108460880, 108464591.
  Chloroacetaldehyde <=> Chloroacetic acid. Chloroacetaldehyde + NAD+ + H2O <=> Chloroacetic acid + NADH + H+ (R05286, EC 1.2.1.3). Catalysed by aldehyde dehydrogenase (NAD+): 108452532, 108454985, 108458013, 108465053, 108466978, 108470750, 108474904, 108477187, 108479632, 108486541.
  trans-3-Chloro-2-propene-1-ol <=> trans-3-Chloroallyl aldehyde. trans-3-Chloro-2-propene-1-ol + NAD+ <=> trans-3-Chloroallyl aldehyde + NADH + H+ (R05233, EC 1.1.1.1). Catalysed by alcohol dehydrogenase: 108468814, 108476046; S-(hydroxymethyl)glutathione dehydrogenase / alcohol dehydrogenase: 108456775, 108462286, 108462287, 108463947, 108467182, 108483324, 108485391, 108486524.
  trans-3-Chloroallyl aldehyde <=> trans-3-Chloroacrylic acid. trans-3-Chloroallyl aldehyde + H2O <=> trans-3-Chloroacrylic acid + 2 H+ (R05237, EC 1.2.1.3). Catalysed by aldehyde dehydrogenase (NAD+): 108452532, 108454985, 108458013, 108465053, 108466978, 108470750, 108474904, 108477187, 108479632, 108486541.
  cis-3-Chloro-2-propene-1-ol <=> cis-3-Chloroallyl aldehyde. cis-3-Chloro-2-propene-1-ol + NAD+ <=> cis-3-Chloroallyl aldehyde + NADH + H+ (R05234, EC 1.1.1.1). Catalysed by alcohol dehydrogenase: 108468814, 108476046; S-(hydroxymethyl)glutathione dehydrogenase / alcohol dehydrogenase: 108456775, 108462286, 108462287, 108463947, 108467182, 108483324, 108485391, 108486524.
  cis-3-Chloroallyl aldehyde <=> cis-3-Chloroacrylic acid. cis-3-Chloroallyl aldehyde + H2O <=> cis-3-Chloroacrylic acid + 2 H+ (R05238, EC 1.2.1.3). Catalysed by aldehyde dehydrogenase (NAD+): 108452532, 108454985, 108458013, 108465053, 108466978, 108470750, 108474904, 108477187, 108479632, 108486541.
  cis-2-Chloro-4-carboxymethylenebut-2-en-1,4-olide <=> 2-Chloromaleylacetate. cis-2-Chloro-4-carboxymethylenebut-2-en-1,4-olide + H2O <=> 2-Chloromaleylacetate (R05511, EC 3.1.1.45). Catalysed by carboxymethylenebutenolidase: 108460880, 108464591.
  trans-4-Carboxymethylenebut-2-en-4-olide <=> 2-Maleylacetate. trans-4-Carboxymethylenebut-2-en-4-olide + H2O <=> 2-Maleylacetate (R06838, EC 3.1.1.45). Catalysed by carboxymethylenebutenolidase: 108460880, 108464591.
  2,5-Dichloro-carboxymethylenebut-2-en-4-olide <=> 2,5-Dichloro-4-oxohex-2-enedioate. 2,5-Dichloro-carboxymethylenebut-2-en-4-olide + H2O <=> 2,5-Dichloro-4-oxohex-2-enedioate (R06835, EC 3.1.1.45). Catalysed by carboxymethylenebutenolidase: 108460880, 108464591.
  1-Hydroxymethylnaphthalene <=> 1-Naphthaldehyde. 1-Hydroxymethylnaphthalene + NAD+ <=> 1-Naphthaldehyde + NADH + H+ (R06917, EC 1.1.1.1). Catalysed by alcohol dehydrogenase: 108468814, 108476046; S-(hydroxymethyl)glutathione dehydrogenase / alcohol dehydrogenase: 108456775, 108462286, 108462287, 108463947, 108467182, 108483324, 108485391, 108486524.
  (2-Naphthyl)methanol <=> 2-Naphthaldehyde. (2-Naphthyl)methanol + NAD+ <=> 2-Naphthaldehyde + NADH + H+ (R06927, EC 1.1.1.1). Catalysed by alcohol dehydrogenase: 108468814, 108476046; S-(hydroxymethyl)glutathione dehydrogenase / alcohol dehydrogenase: 108456775, 108462286, 108462287, 108463947, 108467182, 108483324, 108485391, 108486524.
  2-Phenylacetamide <=> Phenylacetic acid. 2-Phenylacetamide + H2O <=> Phenylacetic acid + Ammonia (R02540, EC 3.5.1.4). Catalysed by amidase: 108463420, 108466210, 108471093.
  Benzamide <=> Benzoate. Benzamide + H2O <=> Benzoate + Ammonia (R05590, EC 3.5.1.4). Catalysed by amidase: 108463420, 108466210, 108471093.
  5-Fluoromuconolactone <=> 2-Maleylacetate. 5-Fluoromuconolactone + H2O <=> 2-Maleylacetate + Hydrofluoric acid (R08120, EC 3.1.1.45). Catalysed by carboxymethylenebutenolidase: 108460880, 108464591.
  4-Fluoromuconolactone <=> 2-Maleylacetate. 4-Fluoromuconolactone + H2O <=> 2-Maleylacetate + Hydrofluoric acid (R08121, EC 3.1.1.45). Catalysed by carboxymethylenebutenolidase: 108460880, 108464591.
  2,3,5-Trichlorodienelactone <=> 2,3,5-Trichloromaleylacetate. 2,3,5-Trichlorodienelactone + H2O <=> 2,3,5-Trichloromaleylacetate (R09136, EC 3.1.1.45). Catalysed by carboxymethylenebutenolidase: 108460880, 108464591.
  3-Chloro-2-methyldienelactone <=> 3-Chloro-2-methylmaleylacetate. 3-Chloro-2-methyldienelactone + H2O <=> 3-Chloro-2-methylmaleylacetate (R09220, EC 3.1.1.45). Catalysed by carboxymethylenebutenolidase: 108460880, 108464591.
  2-Chloro-5-methyl-cis-dienelactone <=> 2-Chloro-5-methylmaleylacetate. 2-Chloro-5-methyl-cis-dienelactone + H2O <=> 2-Chloro-5-methylmaleylacetate (R09222, EC 3.1.1.45). Catalysed by carboxymethylenebutenolidase: 108460880, 108464591.
  (R)-Lactate <=> Methylglyoxal. (R)-Lactate <=> Methylglyoxal + H2O (R09796, EC 4.2.1.130). Catalysed by D-lactate dehydratase: 108457545, 108473525.

Other genes on the map:
  108457692: isoprenylcysteine alpha-carbonyl methylesterase ICME-like isoform X1 [K15889; EC 3.1.1.-]
  108489906: probable isoprenylcysteine alpha-carbonyl methylesterase ICMEL1 isoform X1 [K15889; EC 3.1.1.-]

Modules complete in this genome:
  Pentose phosphate pathway (Pentose phosphate cycle) (M00004)
  Pentose phosphate pathway, oxidative phase, glucose-6P => ribulose-5P (M00006)
  Pentose phosphate pathway, non-oxidative phase, fructose-6P => ribose-5P (M00007)
  C4-dicarboxylic acid cycle, phosphoenolpyruvate carboxykinase type (M00170)
  C4-dicarboxylic acid cycle, NAD - malic enzyme type (M00171)
  C4-dicarboxylic acid cycle, NADP - malic enzyme type (M00172)
  Assimilatory nitrate reduction, nitrate => ammonia (M00531)
  CAM (Crassulacean acid metabolism), dark (M00168)
  Reductive pentose phosphate cycle (Calvin cycle) (M00165)
  CAM (Crassulacean acid metabolism), light (M00169)
